# Metabolic pathways - Cronobacter turicensis (part 6 of 10)
KEGG pathway ctu01100
Organism: Cronobacter turicensis (Prokaryotes > Bacteria > Enterobacteria > Cronobacter)
The steps and any description are KEGG's general ones. This genome's genes are matched to them by orthology.

Zeaxanthin biosynthesis, lycopene => beta-carotene => zeaxanthin (module M01045, partly present):
3) beta-Carotene => beta-Cryptoxanthin. Reaction R07558. No gene is listed for this step.
4) beta-Cryptoxanthin => Zeaxanthin. Reaction R07559. No gene is listed for this step.

Further reactions:
- 3-Hydroxypropionyl-CoA <=> Propenoyl-CoA. 3-Hydroxypropionyl-CoA <=> Propenoyl-CoA + H2O (R03045, EC 4.2.1.17). Catalysed by 3-hydroxyacyl-CoA dehydrogenase / enoyl-CoA hydratase / 3-hydroxybutyryl-CoA epimerase: fadJ; 3-hydroxyacyl-CoA dehydrogenase / enoyl-CoA hydratase / 3-hydroxybutyryl-CoA epimerase / enoyl-CoA isomerase: fadB.
- Propenoyl-CoA <=> Propanoyl-CoA. Propanoyl-CoA + NADP+ <=> Propenoyl-CoA + NADPH + H+ (R00919, EC 1.3.1.-). Catalysed by acrylyl-CoA reductase (NADPH): yhdH (CTU_03370).
- 2-Hydroxymuconate <=> gamma-Oxalocrotonate (R03966, EC 5.3.2.6). Catalysed by 4-oxalocrotonate tautomerase: pptA (CTU_21130).
- Acetaldehyde <=> Acetyl-CoA. Acetaldehyde + CoA + NAD+ <=> Acetyl-CoA + NADH + H+ (R00228, EC 1.2.1.10). Catalysed by acetaldehyde dehydrogenase / alcohol dehydrogenase: adhE (CTU_23840).
- 2-Hydroxy-5-methyl-cis,cis-muconate <=> 2-Oxo-5-methyl-cis-muconate (R05389, EC 5.3.2.6). Catalysed by 4-oxalocrotonate tautomerase: pptA.
- 3-Oxo-OPC8-CoA <=> OPC6-CoA. OPC6-CoA + Acetyl-CoA <=> CoA + 3-Oxo-OPC8-CoA (R07891, EC 2.3.1.16). Catalysed by acetyl-CoA acyltransferase: fadA, fadI.
- 3-Oxo-OPC6-CoA <=> OPC4-CoA. OPC4-CoA + Acetyl-CoA <=> CoA + 3-Oxo-OPC6-CoA (R07895, EC 2.3.1.16). Catalysed by acetyl-CoA acyltransferase: fadA, fadI.
- 3-Oxo-OPC4-CoA <=> (+)-7-Isojasmonic acid CoA. (+)-7-Isojasmonic acid CoA + Acetyl-CoA <=> CoA + 3-Oxo-OPC4-CoA (R07899, EC 2.3.1.16). Catalysed by acetyl-CoA acyltransferase: fadA, fadI.
- 2-Oxoglutarate <=> L-Glutamate. L-Glutamate + NADP+ + H2O <=> 2-Oxoglutarate + Ammonia + NADPH + H+ (R00248, EC 1.4.1.13). Catalysed by glutamate synthase (NADPH) large chain: gltB (CTU_03670); glutamate synthase (NADPH) small chain: gltD (CTU_03660).
- trans-Anhydromevalonate 5-phosphate <=> Isopentenyl phosphate. trans-Anhydromevalonate 5-phosphate <=> Isopentenyl phosphate + CO2 (R12895, EC 4.1.1.126). Catalysed by flavin prenyltransferase: ubiX, pad1.
- L-Lysine <=> D-Lysine (R00460, EC 5.1.1.10). Catalysed by amino-acid racemase: ygeA (CTU_33960).
- 2-Oxoadipate <=> (R)-2-Hydroxyglutarate. 2-Oxoadipate + Oxygen <=> (R)-2-Hydroxyglutarate + CO2 (R13011, EC 1.13.11.93). Catalysed by 2-oxoadipate dioxygenase/decarboxylase: ydcJ (CTU_22400).
- (R)-2-Hydroxyglutarate <=> 2-Oxoglutarate (R13036, EC 1.1.-.-). Catalysed by (R)-2-hydroxyglutarate dehydrogenase: ydiJ (CTU_18680).
- Hydroxypyruvate <=> D-Glycerate. D-Glycerate + NAD+ <=> Hydroxypyruvate + NADH + H+ (R01388, EC 1.1.1.81). Catalysed by glyoxylate/hydroxypyruvate/2-ketogluconate reductase: ghrB (CTU_40610); glyoxylate/hydroxypyruvate reductase: ghrA (CTU_16120).
- D-Glycerate <=> 2-Phospho-D-glycerate. D-Glycerate + ATP <=> 2-Phospho-D-glycerate + ADP (R08572, EC 2.7.1.165). Catalysed by glycerate 2-kinase: glxK (CTU_10840).
- 2-Phosphoglycolate <=> Glycolate. 2-Phosphoglycolate + H2O <=> Glycolate + Orthophosphate (R01334, EC 3.1.3.18). Catalysed by phosphoglycolate phosphatase: CTU_38940.
- Hydroxypyruvate <=> D-Glycerate. D-Glycerate + NADP+ <=> Hydroxypyruvate + NADPH + H+ (R01392, EC 1.1.1.79, 1.1.1.81). Catalysed by glyoxylate/hydroxypyruvate/2-ketogluconate reductase: ghrB; glyoxylate/hydroxypyruvate reductase: ghrA.
- Uridine <=> alpha-D-Ribose 1-phosphate. Uridine + Orthophosphate <=> Uracil + alpha-D-Ribose 1-phosphate (R01876, EC 2.4.2.2, 2.4.2.3). Catalysed by uridine phosphorylase: udp (CTU_02620); purine/pyrimidine-nucleoside phosphorylase: CTU_09690.
- D-Xylulose <=> D-Xylulose 5-phosphate. ATP + D-Xylulose <=> ADP + D-Xylulose 5-phosphate (R01639, EC 2.7.1.17). Catalysed by xylulokinase: xylB (CTU_40720).
- Cob(II)yrinate a,c diamide <=> Adenosyl cobyrinate a,c diamide. 2 ATP + 2 Cob(II)yrinate a,c diamide + [Reduced NADPH---hemoprotein reductase] <=> 2 Triphosphate + 2 Adenosyl cobyrinate a,c diamide + [Oxidized NADPH---hemoprotein reductase] (R12184, EC 2.5.1.17). Catalysed by cob(I)alamin adenosyltransferase: btuR (CTU_23520).
- N1-(5-Phospho-alpha-D-ribosyl)-5,6-dimethylbenzimidazole <=> alpha-Ribazole. N1-(5-Phospho-alpha-D-ribosyl)-5,6-dimethylbenzimidazole + H2O <=> alpha-Ribazole + Orthophosphate (R04594, EC 3.1.3.73). Catalysed by alpha-ribazole phosphatase: cobC (CTU_12710).
- 5-Carboxy-2-pentenoyl-CoA <=> (3S)-3-Hydroxyadipyl-CoA. 5-Carboxy-2-pentenoyl-CoA + H2O <=> (3S)-3-Hydroxyadipyl-CoA (R06942, EC 4.2.1.17). Catalysed by 3-hydroxyacyl-CoA dehydrogenase / enoyl-CoA hydratase / 3-hydroxybutyryl-CoA epimerase: fadJ; 3-hydroxyacyl-CoA dehydrogenase / enoyl-CoA hydratase / 3-hydroxybutyryl-CoA epimerase / enoyl-CoA isomerase: fadB.
- (3S)-3-Hydroxyadipyl-CoA <=> 3-Oxoadipyl-CoA. (3S)-3-Hydroxyadipyl-CoA + NAD+ <=> 3-Oxoadipyl-CoA + NADH + H+ (R06941, EC 1.1.1.35). Catalysed by 3-hydroxyacyl-CoA dehydrogenase / enoyl-CoA hydratase / 3-hydroxybutyryl-CoA epimerase: fadJ; 3-hydroxyacyl-CoA dehydrogenase / enoyl-CoA hydratase / 3-hydroxybutyryl-CoA epimerase / enoyl-CoA isomerase: fadB.
- 3-Oxoadipyl-CoA <=> Succinyl-CoA. Succinyl-CoA + Acetyl-CoA <=> CoA + 3-Oxoadipyl-CoA (R00829, EC 2.3.1.16). Catalysed by acetyl-CoA acyltransferase: fadA, fadI.
- 3,4-Dihydroxy-L-phenylalanine <=> 4,5-seco-Dopa. 3,4-Dihydroxy-L-phenylalanine + Oxygen <=> 4,5-seco-Dopa (R08836, EC 1.13.11.-). Catalysed by 4,5-DOPA dioxygenase extradiol: ygiD (CTU_35160).
- Coproporphyrin III <=> Fe-coproporphyrin III. Fe-coproporphyrin III + 2 H+ <=> Coproporphyrin III + Fe2+ (R11329, EC 4.99.1.9). Catalysed by protoporphyrin/coproporphyrin ferrochelatase: hemH.
- L-Leucine <=> 4-Methyl-2-oxopentanoate. L-Leucine + 2-Oxoglutarate <=> 4-Methyl-2-oxopentanoate + L-Glutamate (R01090, EC 2.6.1.42). Catalysed by branched-chain amino acid aminotransferase: ilvE.
- Oxaloacetate <=> L-Aspartate. L-Aspartate + 2-Oxoglutarate <=> Oxaloacetate + L-Glutamate (R00355, EC 2.6.1.1). Catalysed by aspartate aminotransferase: aspC.
- Pyruvate <=> L-Alanine. L-Alanine + 2-Oxoglutarate <=> Pyruvate + L-Glutamate (R00258, EC 2.6.1.2). Catalysed by alanine-synthesizing transaminase: yfbQ (CTU_29160).
- N-Acetyl-L-citrulline <=> L-Citrulline. N-Acetyl-L-citrulline + H2O <=> Acetate + L-Citrulline (R09107, EC 3.5.1.16). Catalysed by acetylornithine deacetylase: argE.
- Anthraniloyl-CoA <=> 2-Methylquinolin-4-ol. Anthraniloyl-CoA + 2 Malonyl-CoA <=> 2-Methylquinolin-4-ol + 3 CO2 + 3 CoA (R12049, EC 2.3.1.-). Catalysed by acyl carrier protein: acpP (CTU_16730), CTU_39910, acpP2 (CTU_39920).
- Indoleglycerol phosphate <=> Indole. Indoleglycerol phosphate <=> Indole + D-Glyceraldehyde 3-phosphate (R02340, EC 4.2.1.20). Catalysed by tryptophan synthase alpha chain: trpA; tryptophan synthase beta chain: trpB.
- Acetate <=> Acetyl-CoA. ATP + Acetate + CoA <=> AMP + Diphosphate + Acetyl-CoA (R00235, EC 6.2.1.1). Catalysed by acetyl-CoA synthetase: acs (CTU_37380).
- CO2 <=> Formate. CO2 + Hydrogen <=> Formate (R12754, EC 1.17.98.5). Catalysed by formate dehydrogenase (hydrogenase) / hydrogen-dependent carbon dioxide reductase: fdhF (CTU_19050), CTU_19090, fdhF (CTU_19100).
- 5,10-Methylenetetrahydrofolate <=> 5-Methyltetrahydrofolate. 5-Methyltetrahydrofolate + NAD+ <=> 5,10-Methylenetetrahydrofolate + NADH + H+ (R07168, EC 1.5.1.54). Catalysed by methylenetetrahydrofolate reductase (NADH): metF (CTU_01820).
- Thiamin monophosphate <=> Thiamine. Thiamin monophosphate + H2O <=> Thiamine + Orthophosphate (R02135, EC 3.1.3.100). Catalysed by ribosome biogenesis GTPase / thiamine phosphate phosphatase: rsgA (CTU_36970).
- 5-Hydroxyisourate <=> 5-Hydroxy-2-oxo-4-ureido-2,5-dihydro-1H-imidazole-5-carboxylate. 5-Hydroxyisourate + H2O <=> 5-Hydroxy-2-oxo-4-ureido-2,5-dihydro-1H-imidazole-5-carboxylate (R06601, EC 3.5.2.17). Catalysed by 5-hydroxyisourate hydrolase: yedX (CTU_41050).
- L-Threonine <=> 2-Oxobutanoate. L-Threonine <=> 2-Oxobutanoate + Ammonia (R00996, EC 4.3.1.19). Catalysed by threonine dehydratase: ilvA (CTU_02110).
- (Gal)1 (GlcNAc)2 (S)1 <=> (Gal)1 (GlcNAc)1 (S)1. G13074 + H2O <=> G01391 + N-Acetyl-D-glucosamine (R07809, EC 3.2.1.52). Catalysed by hexosaminidase: chb (CTU_12990).
- (Gal)1 (GlcNAc)2 (S)2 <=> (Gal)1 (GlcNAc)1 (S)1. G13073 + H2O <=> G01391 + N-Acetyl-D-glucosamine 6-sulfate (R07810, EC 3.2.1.52). Catalysed by hexosaminidase: chb.
- 7,8-Dihydroneopterin 3'-triphosphate <=> 6-Pyruvoyltetrahydropterin. 7,8-Dihydroneopterin 3'-triphosphate <=> 6-Pyruvoyltetrahydropterin + Triphosphate (R04286, EC 4.2.3.12). Catalysed by 6-pyruvoyltetrahydropterin/6-carboxytetrahydropterin synthase: ygcM.
- Ammonia <=> L-Glutamine. ATP + L-Glutamate + Ammonia <=> ADP + Orthophosphate + L-Glutamine (R00253, EC 6.3.1.2). Catalysed by glutamine synthetase: glnA (CTU_41840).
- (2R)-3-Sulfolactate <=> 3-Sulfopyruvate. (2R)-3-Sulfolactate + NAD+ <=> 3-Sulfopyruvate + NADH + H+ (R07136, EC 1.1.1.37). Catalysed by malate dehydrogenase: mdh.
- 3-Oxopropanoate <=> Acetyl-CoA. 3-Oxopropanoate + CoA + NAD+ <=> Acetyl-CoA + CO2 + NADH + H+ (R00705, EC 1.2.1.18, 1.2.1.27). Catalysed by malonate-semialdehyde dehydrogenase (acetylating) / methylmalonate-semialdehyde dehydrogenase: iolA (CTU_08920).
- 3-Oxopropanoate <=> Acetyl-CoA. 3-Oxopropanoate + CoA + NADP+ <=> Acetyl-CoA + CO2 + NADPH + H+ (R00706, EC 1.2.1.18). Catalysed by malonate-semialdehyde dehydrogenase (acetylating) / methylmalonate-semialdehyde dehydrogenase: iolA.
- O-Phospho-L-homoserine <=> L-Threonine. O-Phospho-L-homoserine + H2O <=> L-Threonine + Orthophosphate (R01466, EC 4.2.3.1). Catalysed by threonine synthase: thrC (CTU_06320).
- Reduced FMN <=> FMN. Reduced FMN + NAD+ <=> FMN + NADH + H+ (R05705, EC 1.5.1.41). Catalysed by NAD(P)H-flavin reductase: fre (CTU_02740).
- L-Ribulose 5-phosphate <=> D-Xylulose 5-phosphate (R05850, EC 5.1.3.4). Catalysed by L-ribulose-5-phosphate 4-epimerase: araD (CTU_06930).
- 1-Dephospho-KDO2-lipid A <=> 1-PEtN-KDO2-lipid A. Phosphatidylethanolamine + 1-Dephospho-KDO2-lipid A <=> Diacylglycerol + 1-PEtN-KDO2-lipid A (R12202, EC 2.7.8.43). Catalysed by lipid A ethanolaminephosphotransferase: yjdB (CTU_19850).
- L-Serine <=> Pyruvate. L-Serine <=> Pyruvate + Ammonia (R00220, EC 4.3.1.17, 4.3.1.19). Catalysed by L-serine dehydratase: sdaA (CTU_24970), sdaB (CTU_33550); threonine dehydratase: ilvA.
- 8-Amino-7-(carboxyamino)nonanoate <=> Dethiobiotin. 8-Amino-7-(carboxyamino)nonanoate + ATP <=> Dethiobiotin + ADP + Orthophosphate (R12934, EC 6.3.3.3). Catalysed by dethiobiotin synthetase: bioD, ynfK.
- Decaprenol phosphate + UDP-N-acetyl-D-glucosamine <=> GlcNAc-pyrophosphoryldecaprenol. UDP-N-acetyl-D-glucosamine + Decaprenol phosphate <=> UMP + GlcNAc-pyrophosphoryldecaprenol (R12075, EC 2.7.8.35). Catalysed by UDP-GlcNAc:undecaprenyl-phosphate/decaprenyl-phosphate GlcNAc-1-phosphate transferase: wecA (CTU_02200).
- S-Adenosyl-L-methionine <=> S-Adenosyl-L-homocysteine. S-Adenosyl-L-methionine + DNA cytosine <=> S-Adenosyl-L-homocysteine + 5-Methylcytosine in DNA (R04858, EC 2.1.1.37). Catalysed by DNA (cytosine-5)-methyltransferase 1: dcm (CTU_26770).
- 1D-myo-Inositol 3-phosphate <=> myo-Inositol. 1D-myo-Inositol 3-phosphate + H2O <=> myo-Inositol + Orthophosphate (R01187, EC 3.1.3.25). Catalysed by myo-inositol-1(or 4)-monophosphatase: suhB (CTU_31330).
- Glycerone <=> Glycerone phosphate. ATP + Glycerone <=> ADP + Glycerone phosphate (R01011, EC 2.7.1.29). Catalysed by glycerone kinase: dhaK (CTU_05070).
- 6-Phospho-D-gluconate <=> 2-Dehydro-3-deoxy-6-phospho-D-gluconate. 6-Phospho-D-gluconate <=> 2-Dehydro-3-deoxy-6-phospho-D-gluconate + H2O (R02036, EC 4.2.1.12). Catalysed by phosphogluconate dehydratase: edd (CTU_25330).
- (S)-Malate <=> Pyruvate + CO2. (S)-Malate + NADP+ <=> Pyruvate + CO2 + NADPH + H+ (R00216, EC 1.1.1.40). Catalysed by malate dehydrogenase (oxaloacetate-decarboxylating)(NADP+): maeB (CTU_30530).
- sn-Glycerol 3-phosphate <=> 1-Acyl-sn-glycerol 3-phosphate. sn-Glycerol 3-phosphate + Acyl-CoA <=> 1-Acyl-sn-glycerol 3-phosphate + CoA (R00851, EC 2.3.1.15). Catalysed by glycerol-3-phosphate O-acyltransferase: plsB (CTU_37740).
- 1-Acyl-sn-glycerol 3-phosphate <=> Phosphatidate. Phosphatidate + CoA <=> 1-Acyl-sn-glycerol 3-phosphate + Acyl-CoA (R02241, EC 2.3.1.51). Catalysed by 1-acyl-sn-glycerol-3-phosphate acyltransferase: plsC (CTU_34940).
- (S)-1-Pyrroline-5-carboxylate <=> L-Proline. L-Proline + NAD+ <=> (S)-1-Pyrroline-5-carboxylate + NADH + H+ (R01248, EC 1.5.1.2). Catalysed by pyrroline-5-carboxylate reductase: proC.
- delta-Carotene <=> alpha-Carotene (R06962, EC 5.5.1.19). Catalysed by lycopene beta-cyclase: crtY.
- 1,6-Anhydro-N-acetyl-beta-muramate <=> N-Acetylmuramic acid 6-phosphate. ATP + 1,6-Anhydro-N-acetyl-beta-muramate + H2O <=> ADP + N-Acetylmuramic acid 6-phosphate (R12755, EC 2.7.1.170). Catalysed by anhydro-N-acetylmuramic acid kinase: anmK (CTU_19940).
- Prephenate <=> L-Arogenate. Oxaloacetate + L-Arogenate <=> L-Aspartate + Prephenate (R01731, EC 2.6.1.57). Catalysed by aromatic-amino-acid transaminase: tyrB.
- Pectin <=> Pectate. Pectin + n H2O <=> n Methanol + Pectate (R02362, EC 3.1.1.11). Catalysed by pectinesterase: ybhC (CTU_13680), pemB (CTU_20770).
- L-Ornithine <=> D-Ornithine (R00672, EC 5.1.1.10). Catalysed by amino-acid racemase: ygeA.
- L-Arogenate <=> L-Phenylalanine. L-Arogenate <=> L-Phenylalanine + H2O + CO2 (R00691, EC 4.2.1.51). Catalysed by chorismate mutase / prephenate dehydratase: pheA.
- N-Acetyl-D-glucosamine <=> N-Acetyl-D-glucosamine 6-phosphate. ATP + N-Acetyl-D-glucosamine <=> ADP + N-Acetyl-D-glucosamine 6-phosphate (R01201, EC 2.7.1.59). Catalysed by N-acetylglucosamine kinase: nagK (CTU_16980).
- L-Ornithine <=> Putrescine. L-Ornithine <=> Putrescine + CO2 (R00670, EC 4.1.1.17). Catalysed by ornithine decarboxylase: speF (CTU_13080), speC (CTU_35710).
- Nitrate <=> Nitrite. Nitrate + Hydroquinone <=> Nitrite + Quinone + H2O (R09497, EC 1.7.5.1). Catalysed by nitrate reductase / nitrite oxidoreductase, alpha subunit: narG; nitrate reductase / nitrite oxidoreductase, beta subunit: narH; nitrate reductase gamma subunit: narI.
- Hexadecanoic acid <=> Palmitoyl-CoA. ATP + Hexadecanoic acid + CoA <=> AMP + Palmitoyl-CoA + Diphosphate (R01280, EC 6.2.1.3). Catalysed by long-chain-fatty-acid---CoA ligase: fadD (CTU_24810), CTU_26280.
- Ubiquinone + NADH + H+ => Ubiquinol + NAD+. Ubiquinone + NADH + H+ + 4 H+ <=> Ubiquinol + NAD+ + 4 H+ (R11945, EC 7.1.1.2). Catalysed by NADH-quinone oxidoreductase subunit A: nuoA (CTU_29130); NADH-quinone oxidoreductase subunit B: nuoB (CTU_29120); NADH-quinone oxidoreductase subunit E: nuoE (CTU_29100); NADH-quinone oxidoreductase subunit F: nuoF (CTU_29090); NADH-quinone oxidoreductase subunit G: nuoG (CTU_29080); NADH-quinone oxidoreductase subunit H: nuoH (CTU_29070); NADH-quinone oxidoreductase subunit I: nuoI (CTU_29060); NADH-quinone oxidoreductase subunit J: nuoJ (CTU_29050); NADH-quinone oxidoreductase subunit K: nuoK (CTU_29040); NADH-quinone oxidoreductase subunit L: nuoL (CTU_29030); NADH-quinone oxidoreductase subunit M: nuoM (CTU_29020); NADH-quinone oxidoreductase subunit N: nuoN (CTU_29010); NADH-quinone oxidoreductase subunit C/D: nuoC (CTU_29110).
- D-Ribose 5-phosphate <=> 5-Phospho-alpha-D-ribose 1-diphosphate. ATP + D-Ribose 5-phosphate <=> AMP + 5-Phospho-alpha-D-ribose 1-diphosphate (R01049, EC 2.7.6.1). Catalysed by ribose-phosphate pyrophosphokinase: prs (CTU_24270), CTU_38690.
- 2-Oxoadipate <=> Glutaryl-CoA. 2-Oxoadipate + CoA + NAD+ <=> Glutaryl-CoA + CO2 + NADH + H+ (R01933, EC 1.2.1.-). Catalysed by dihydrolipoyl dehydrogenase: lpdA; 2-oxoglutarate dehydrogenase E2 component (dihydrolipoamide succinyltransferase): sucB.
- Malonyl-[acyl-carrier protein] + Hexadecanoyl-[acp] <=> 3-Oxostearoyl-[acp]. Hexadecanoyl-[acp] + Malonyl-[acyl-carrier protein] <=> 3-Oxostearoyl-[acp] + Acyl-carrier protein + CO2 (R07762, EC 2.3.1.179, 2.3.1.41). Catalysed by 3-oxoacyl-[acyl-carrier-protein] synthase I: fabB, CTU_40010; 3-oxoacyl-[acyl-carrier-protein] synthase II: fabF, CTU_40040.
- 3-Oxostearoyl-[acp] <=> (3R)-3-Hydroxyoctadecanoyl-[acyl-carrier protein]. 3-Oxostearoyl-[acp] + NADPH + H+ <=> (3R)-3-Hydroxyoctadecanoyl-[acyl-carrier protein] + NADP+ (R07763, EC 1.1.1.100). Catalysed by 3-oxoacyl-[acyl-carrier protein] reductase: fabG, CTU_26310, CTU_26320.
- (3R)-3-Hydroxyoctadecanoyl-[acyl-carrier protein] <=> (2E)-Octadecenoyl-[acp]. (3R)-3-Hydroxyoctadecanoyl-[acyl-carrier protein] <=> (2E)-Octadecenoyl-[acp] + H2O (R07764, EC 2.3.1.-, 4.2.1.-). Catalysed by 3-hydroxyacyl-[acyl-carrier-protein] dehydratase: fabZ.
- (2E)-Octadecenoyl-[acp] <=> Octadecanoyl-[acyl-carrier protein]. (2E)-Octadecenoyl-[acp] + NADH + H+ <=> Octadecanoyl-[acyl-carrier protein] + NAD+ (R07765, EC 1.3.1.9). Catalysed by enoyl-[acyl-carrier protein] reductase I: fabI.
- Octanoic acid <=> [Lipoyl-carrier protein E2]-N6-octanoyl-L-lysine. ATP + Octanoic acid + Lipoyl-carrier protein E2 <=> [Lipoyl-carrier protein E2]-N6-octanoyl-L-lysine + AMP + Diphosphate (R12429, EC 6.3.1.20). Catalysed by lipoate---protein ligase: lplA (CTU_06000).
- Retinol <=> Retinal. Retinol + NAD+ <=> Retinal + NADH + H+ (R02124, EC 1.1.1.1). Catalysed by S-(hydroxymethyl)glutathione dehydrogenase / alcohol dehydrogenase: frmA (CTU_22450); alcohol dehydrogenase, propanol-preferring: adhA (CTU_22760).
- CoA <=> Acyl-carrier protein. CoA + Apo-[acyl-carrier protein] <=> Adenosine 3',5'-bisphosphate + Acyl-carrier protein (R01625, EC 2.7.8.7, 2.7.8.-). Catalysed by holo-[acyl-carrier protein] synthase: acpS (CTU_31540); enterobactin synthetase component D / holo-[acyl-carrier protein] synthase: entD (CTU_12310); 4'-phosphopantetheinyl transferase: acpT (CTU_40050).
- Acyl-carrier protein <=> Pantetheine 4'-phosphate. Acyl-carrier protein + H2O <=> Pantetheine 4'-phosphate + Apo-[acyl-carrier protein] (R01623, EC 3.1.4.14). Catalysed by acyl carrier protein phosphodiesterase: acpH (CTU_09820).
- Pantetheine 4'-phosphate <=> Dephospho-CoA. Dephospho-CoA + H2O <=> Pantetheine 4'-phosphate + AMP (R03036, EC 3.6.1.9). Catalysed by nucleoside triphosphate diphosphatase: mazG (CTU_33420).
- (S)-3-Hydroxybutanoyl-CoA <=> (R)-3-Hydroxybutanoyl-CoA (R03276, EC 5.1.2.3). Catalysed by 3-hydroxyacyl-CoA dehydrogenase / enoyl-CoA hydratase / 3-hydroxybutyryl-CoA epimerase: fadJ; 3-hydroxyacyl-CoA dehydrogenase / enoyl-CoA hydratase / 3-hydroxybutyryl-CoA epimerase / enoyl-CoA isomerase: fadB.
- 3-Oxopropanoate <=> beta-Alanine. beta-Alanine + 2-Oxoglutarate <=> 3-Oxopropanoate + L-Glutamate (R00908, EC 2.6.1.19). Catalysed by 4-aminobutyrate aminotransferase: puuE; 4-aminobutyrate aminotransferase / (S)-3-amino-2-methylpropionate transaminase / 5-aminovalerate transaminase: gabT.
- Propanoyl-CoA <=> Propanoyl phosphate. Propanoyl-CoA + Orthophosphate <=> Propanoyl phosphate + CoA (R00921, EC 2.3.1.8). Catalysed by phosphate acetyltransferase: pta.
- Propanoyl-CoA <=> 2-Methylacetoacetyl-CoA. Propanoyl-CoA + Acetyl-CoA <=> CoA + 2-Methylacetoacetyl-CoA (R00927, EC 2.3.1.16). Catalysed by acetyl-CoA acyltransferase: fadA, fadI.
- 2,5-Dichloro-4-oxohex-2-enedioate <=> 2,5-Dichloro-carboxymethylenebut-2-en-4-olide. 2,5-Dichloro-carboxymethylenebut-2-en-4-olide + H2O <=> 2,5-Dichloro-4-oxohex-2-enedioate (R06835, EC 3.1.1.45). Catalysed by carboxymethylenebutenolidase: ysgA (CTU_02610).
- Fumarate <=> L-Aspartate. L-Aspartate <=> Fumarate + Ammonia (R00490, EC 4.3.1.1). Catalysed by aspartate ammonia-lyase: aspA (CTU_37170).
- L-Glutamate <=> L-Glutamine. L-Glutamine + H2O <=> L-Glutamate + Ammonia (R00256, EC 3.5.1.2, 6.3.5.5). Catalysed by glutaminase: glsA (CTU_21640); carbamoyl-phosphate synthase large subunit: carB; carbamoyl-phosphate synthase small subunit: carA.
- 2-Oxoglutaramate <=> 2-Oxoglutarate. 2-Oxoglutaramate + H2O <=> 2-Oxoglutarate + Ammonia (R00269, EC 3.5.1.3). Catalysed by omega-amidase: yafV (CTU_08400).
- L-Glutamate <=> D-Glutamate (R00260, EC 5.1.1.3). Catalysed by glutamate racemase: murI (CTU_02020).
- 2-Oxoglutarate <=> L-Glutamate. 2 L-Glutamate + NADP+ <=> L-Glutamine + 2-Oxoglutarate + NADPH + H+ (R00114, EC 1.4.1.13). Catalysed by glutamate synthase (NADPH) large chain: gltB; glutamate synthase (NADPH) small chain: gltD.
- L-Glutamate <=> (S)-1-Pyrroline-5-carboxylate. (S)-1-Pyrroline-5-carboxylate + NAD+ + 2 H2O <=> L-Glutamate + NADH + H+ (R00707, EC 1.2.1.88). Catalysed by RHH-type transcriptional regulator, proline utilization regulon repressor / proline dehydrogenase / delta 1-pyrroline-5-carboxylate dehydrogenase: putA.
- Glyoxylate <=> Glycolate. Glycolate + NADP+ <=> Glyoxylate + NADPH + H+ (R00465, EC 1.1.1.79). Catalysed by glyoxylate/hydroxypyruvate/2-ketogluconate reductase: ghrB; glyoxylate/hydroxypyruvate reductase: ghrA.
- (4R)-4-Hydroxy-2-oxoglutarate <=> L-erythro-4-Hydroxyglutamate. L-erythro-4-Hydroxyglutamate + 2-Oxoglutarate <=> (4R)-4-Hydroxy-2-oxoglutarate + L-Glutamate (R05052, EC 2.6.1.1). Catalysed by aspartate aminotransferase: aspC.
- L-erythro-4-Hydroxyglutamate <=> L-1-Pyrroline-3-hydroxy-5-carboxylate. L-1-Pyrroline-3-hydroxy-5-carboxylate + NAD+ + 2 H2O <=> L-erythro-4-Hydroxyglutamate + NADH + H+ (R04444, EC 1.2.1.88). Catalysed by RHH-type transcriptional regulator, proline utilization regulon repressor / proline dehydrogenase / delta 1-pyrroline-5-carboxylate dehydrogenase: putA.
- L-erythro-4-Hydroxyglutamate <=> L-1-Pyrroline-3-hydroxy-5-carboxylate. L-1-Pyrroline-3-hydroxy-5-carboxylate + NADP+ + 2 H2O <=> L-erythro-4-Hydroxyglutamate + NADPH + H+ (R04445, EC 1.2.1.88). Catalysed by RHH-type transcriptional regulator, proline utilization regulon repressor / proline dehydrogenase / delta 1-pyrroline-5-carboxylate dehydrogenase: putA.
- L-erythro-4-Hydroxyglutamate <=> L-4-Hydroxyglutamate semialdehyde. L-erythro-4-Hydroxyglutamate + NADH + H+ <=> L-4-Hydroxyglutamate semialdehyde + NAD+ + H2O (R05051, EC 1.2.1.88). Catalysed by RHH-type transcriptional regulator, proline utilization regulon repressor / proline dehydrogenase / delta 1-pyrroline-5-carboxylate dehydrogenase: putA.
- Glycolaldehyde <=> Glycolate. Glycolaldehyde + NAD+ + H2O <=> Glycolate + NADH + H+ (R01333, EC 1.2.1.21). Catalysed by lactaldehyde dehydrogenase / glycolaldehyde dehydrogenase: aldA (CTU_22550).
- Pyridoxine <=> Pyridoxine phosphate. ATP + Pyridoxine <=> ADP + Pyridoxine phosphate (R01909, EC 2.7.1.35). Catalysed by pyridoxine kinase: pdxY (CTU_19980).
- Pyridoxine <=> Pyridoxine phosphate. Pyridoxine + Orthophosphate <=> Pyridoxine phosphate + H2O (R01911, EC 3.1.3.74). Catalysed by sugar-phosphatase / pyridoxal phosphatase: yigL (CTU_02570).
- Glycine <=> L-2-Amino-3-oxobutanoic acid. Acetyl-CoA + Glycine <=> CoA + L-2-Amino-3-oxobutanoic acid (R00371, EC 2.3.1.29). Catalysed by glycine C-acetyltransferase: kbl (CTU_41290).
- Glycine <=> L-Threonine. L-Threonine <=> Glycine + Acetaldehyde (R00751, EC 4.1.2.48). Catalysed by threonine aldolase: ltaE (CTU_14810).
- L-Threonine <=> L-2-Amino-3-oxobutanoic acid. L-Threonine + NAD+ <=> L-2-Amino-3-oxobutanoic acid + NADH + H+ (R01465, EC 1.1.1.103). Catalysed by threonine 3-dehydrogenase: tdh (CTU_41280).
- Ammonia <=> Hydroxylamine. Ammonia + NAD+ + H2O <=> Hydroxylamine + NADH + H+ (R00143, EC 1.7.99.1). Catalysed by hydroxylamine reductase: hcp (CTU_14840).
- Ammonia <=> Carbamoyl phosphate. ATP + Ammonia + HCO3- <=> ADP + Carbamoyl phosphate + H2O (R00150, EC 2.7.2.2). Catalysed by carbamate kinase: arcC (CTU_04910).
- Pyruvate <=> (S)-Lactate. (S)-Lactate + 2 Ferricytochrome c <=> Pyruvate + 2 Ferrocytochrome c + 2 H+ (R00196, EC 1.1.2.3). Catalysed by L-lactate dehydrogenase (cytochrome): lldD (CTU_01630).
- Acetate <=> Acetyl adenylate. ATP + Acetate <=> Diphosphate + Acetyl adenylate (R00316, EC 6.2.1.1). Catalysed by acetyl-CoA synthetase: acs.
- Acetyl adenylate <=> Acetyl-CoA. Acetyl adenylate + CoA <=> AMP + Acetyl-CoA (R00236, EC 6.2.1.1). Catalysed by acetyl-CoA synthetase: acs.
- Acetaldehyde <=> Acetate. Acetaldehyde + NADP+ + H2O <=> Acetate + NADPH + H+ (R00711, EC 1.2.1.-). Catalysed by aldehyde dehydrogenase: aldA (CTU_22770).
- Methylphosphonate <=> alpha-D-Ribose 1-methylphosphonate 5-triphosphate. ATP + Methylphosphonate <=> alpha-D-Ribose 1-methylphosphonate 5-triphosphate + Adenine (R10185, EC 2.7.8.37). Catalysed by alpha-D-ribose 1-methylphosphonate 5-triphosphate synthase subunit PhnH: phnH (CTU_37310).
- Methylglyoxal <=> Pyruvate. Methylglyoxal + NAD+ + H2O <=> Pyruvate + NADH + H+ (R00203, EC 1.2.1.22). Catalysed by lactaldehyde dehydrogenase / glycolaldehyde dehydrogenase: aldA.
- Acetyl phosphate <=> Acetate. Acetyl phosphate + H2O <=> Acetate + Orthophosphate (R00317, EC 3.6.1.7). Catalysed by acylphosphatase: acyP (CTU_15760).
- Pyruvate <=> Acetyl-CoA. Acetyl-CoA + Formate <=> CoA + Pyruvate (R00212, EC 2.3.1.54). Catalysed by formate C-acetyltransferase: pflB (CTU_15080).
- Pyruvate <=> (S)-Lactate. (S)-Lactate + NAD+ <=> Pyruvate + NADH + H+ (R00703, EC 1.1.1.27). Catalysed by L-lactate dehydrogenase: ldh2 (CTU_21690).
- Pyruvate <=> (R)-Lactate. (R)-Lactate + NAD+ <=> Pyruvate + NADH + H+ (R00704, EC 1.1.1.28). Catalysed by D-lactate dehydrogenase (quinone): dld (CTU_28020); D-lactate dehydrogenase: ldhA (CTU_22700).
- Pyruvate <=> L-Cysteine. L-Cysteine + H2O <=> Hydrogen sulfide + Pyruvate + Ammonia (R00782, EC 4.4.1.1, 4.4.1.13, 4.4.1.28). Catalysed by cystathionine gamma-lyase: metC; cysteine-S-conjugate beta-lyase: metC; cysteine-S-conjugate beta-lyase: malY, CTU_25600; L-cysteine desulfidase: CTU_10350.
- L-Cystine <=> Thiocysteine. L-Cystine + H2O <=> Pyruvate + Ammonia + Thiocysteine (R02408, EC 4.4.1.1, 4.4.1.13). Catalysed by cystathionine gamma-lyase: metC; cysteine-S-conjugate beta-lyase: metC; cysteine-S-conjugate beta-lyase: malY, CTU_25600.
- L-Cysteate <=> 3-Sulfopyruvate. L-Cysteate + 2-Oxoglutarate <=> 3-Sulfopyruvate + L-Glutamate (R02433, EC 2.6.1.1). Catalysed by aspartate aminotransferase: aspC.
- D-Alanine <=> D-Alanyl-D-alanine. ATP + 2 D-Alanine <=> ADP + Orthophosphate + D-Alanyl-D-alanine (R01150, EC 6.3.2.4). Catalysed by D-alanine-D-alanine ligase: ddlB (CTU_07250), ddlA (CTU_09540).
- Pyruvate <=> Mercaptopyruvate. Mercaptopyruvate + Thioredoxin <=> Hydrogen sulfide + Pyruvate + Thioredoxin disulfide (R03105, EC 2.8.1.2). Catalysed by thiosulfate/3-mercaptopyruvate sulfurtransferase: sseA (CTU_31180).
- L-Cysteine <=> D-Cysteine (R00903, EC 5.1.1.10). Catalysed by amino-acid racemase: ygeA.
- D-Cysteine <=> Pyruvate. D-Cysteine + H2O <=> Hydrogen sulfide + Ammonia + Pyruvate (R01874, EC 4.4.1.15). Catalysed by D-cysteine desulfhydrase: dcyD (CTU_26220).
- Pyruvate <=> Acetate. Pyruvate + Ubiquinone + H2O <=> Acetate + Ubiquinol + CO2 (R03145, EC 1.2.5.1). Catalysed by pyruvate dehydrogenase (quinone): poxB (CTU_14820), CTU_31780.
- 3-Sulfinylpyruvate <=> 3-Sulfino-L-alanine. 3-Sulfino-L-alanine + 2-Oxoglutarate <=> 3-Sulfinylpyruvate + L-Glutamate (R02619, EC 2.6.1.1). Catalysed by aspartate aminotransferase: aspC.
- L-Cysteine + [Enzyme]-cysteine <=> [Enzyme]-S-sulfanylcysteine. [Enzyme]-cysteine + L-Cysteine <=> [Enzyme]-S-sulfanylcysteine + L-Alanine (R07460, EC 2.8.1.7). Catalysed by cysteine desulfurase: iscS (CTU_31300).
- Pyruvate <=> (R)-Lactate. (R)-Lactate + Quinone <=> Pyruvate + Hydroquinone (R11591, EC 1.1.5.12). Catalysed by D-lactate dehydrogenase (quinone): dld.
- Mercaptopyruvate <=> L-Cysteine. L-Cysteine + 2-Oxoglutarate <=> Mercaptopyruvate + Glutamate (R00896, EC 2.6.1.1). Catalysed by aspartate aminotransferase: aspC.
- Methylglyoxal <=> Hydroxyacetone. Methylglyoxal + NADPH + H+ <=> Hydroxyacetone + NADP+ (R02528, EC 1.1.1.-). Catalysed by NADP-dependent alcohol dehydrogenase: yqhD (CTU_36020).
- Phosphoenolpyruvate <=> Pyruvate. Nucleoside triphosphate + Pyruvate <=> NDP + Phosphoenolpyruvate (R02320, EC 2.7.1.40). Catalysed by pyruvate kinase: pykF, pykA.
- Oxaloacetate <=> L-Aspartate. L-Aspartate + H2O + Oxygen <=> Oxaloacetate + Ammonia + Hydrogen peroxide (R00357, EC 1.4.3.16). Catalysed by L-aspartate oxidase: nadB.
- 2-Oxoglutarate <=> Succinyl-CoA. 2-Oxoglutarate + CoA + NAD+ <=> Succinyl-CoA + CO2 + NADH + H+ (R08549, EC 1.2.1.105). Catalysed by 2-oxoglutarate dehydrogenase E1 component: sucA; dihydrolipoyl dehydrogenase: lpdA; 2-oxoglutarate dehydrogenase E2 component (dihydrolipoamide succinyltransferase): sucB.
- D-Glutamate <=> D-Glutamine. D-Glutamine + H2O <=> D-Glutamate + Ammonia (R01579, EC 3.5.1.2). Catalysed by glutaminase: glsA.
- L-Glutamine <=> D-Glutamine (R00579, EC 5.1.1.10). Catalysed by amino-acid racemase: ygeA.
